One subsystem of Psychrobacter_sp_S23_bc19_testmultiplegenomes (TheMEMOLab/SalmonMicrobialGenomeAtlas_SMGA), a genome-scale metabolic model of an organism or community that the file does not name: 5 reactions and 9 genes.
The model file names no subsystems; reactions are grouped by the subsystem or pathway that their identifiers have in BiGG, VMH, KEGG or MetaCyc, so a group may be only a fragment of its pathway.

1. adenylyl molybdopterin molybdate molybdate transferase AMP forming, EC 2.10.1.1
   H+ + Molybdate + 5'-O-{[({[(5aR,8R,9aR)-2-amino-4-oxo-6-sulfanyl-7-sulfido-3,5,5a,8,9a,10-hexahydro-4H-pyrano[3,2-g]pteridin-8-yl]methoxy}phosphinato)oxy]phosphinato}adenosine -> H2O + AMP + Mo-molybdopterin  (cytosol)
   Genes: Psychrobacter_sp._S23_bc19__testmultiplegenomes.RAST.CDS.578 or Psychrobacter_sp._S23_bc19__testmultiplegenomes.RAST.CDS.1202

2. adenylyltransferase and sulfurtransferase MOCS3, EC 2.7.7.80
   Diphosphate + Carboxyadenylated-MPT-synthases -> ATP + cpd27484  (cytosol)
   Genes: Psychrobacter_sp._S23_bc19__testmultiplegenomes.RAST.CDS.1053

3. thiocarboxylated molybdopterin synthase cyclic pyranopterin monophosphate sulfurtransferase, EC 2.8.1.12
   2 cpd27484 + M02488 -> H2O + 8-amino-2,12,12-trihydroxy-4,4a,5a,6,9,10,11,11a,12,12a-decahydro-[1,3,2]dioxaphosphinino[4',5':5,6]pyrano[3,2-g]pteridine 2-oxide + 2 Thiocarboxylated-MPT-synthases  (cytosol)
   Genes: Psychrobacter_sp._S23_bc19__testmultiplegenomes.RAST.CDS.584 or Psychrobacter_sp._S23_bc19__testmultiplegenomes.RAST.CDS.1208

4. R_rxn45996, EC 4.6.1.17
   H2O + (8S)-3',8-cyclo-7,8-dihydroguanosine 5'-triphosphate <-> Diphosphate + 8-amino-2,12,12-trihydroxy-4,4a,5a,6,9,10,11,11a,12,12a-decahydro-[1,3,2]dioxaphosphinino[4',5':5,6]pyrano[3,2-g]pteridine 2-oxide  (cytosol)
   Genes: Psychrobacter_sp._S23_bc19__testmultiplegenomes.RAST.CDS.582 or Psychrobacter_sp._S23_bc19__testmultiplegenomes.RAST.CDS.1206

5. R_rxn45425, EC 4.1.99.22
   S-Adenosyl-L-methionine + GTP + A(H2) <-> H+ + L-Methionine + 5'-Deoxyadenosine + an oxidized electron carrier + (8S)-3',8-cyclo-7,8-dihydroguanosine 5'-triphosphate  (cytosol)
   Genes: Psychrobacter_sp._S23_bc19__testmultiplegenomes.RAST.CDS.579 or Psychrobacter_sp._S23_bc19__testmultiplegenomes.RAST.CDS.1203

Genes: Psychrobacter_sp._S23_bc19__testmultiplegenomes.RAST.CDS.578, Psychrobacter_sp._S23_bc19__testmultiplegenomes.RAST.CDS.1202, Psychrobacter_sp._S23_bc19__testmultiplegenomes.RAST.CDS.1053, Psychrobacter_sp._S23_bc19__testmultiplegenomes.RAST.CDS.584, Psychrobacter_sp._S23_bc19__testmultiplegenomes.RAST.CDS.1208, Psychrobacter_sp._S23_bc19__testmultiplegenomes.RAST.CDS.579, Psychrobacter_sp._S23_bc19__testmultiplegenomes.RAST.CDS.1203, Psychrobacter_sp._S23_bc19__testmultiplegenomes.RAST.CDS.582, Psychrobacter_sp._S23_bc19__testmultiplegenomes.RAST.CDS.1206

Subsystem: molybdenum cofactor biosynthesis